Purine metabolism in an organism or community that the file does not name
Subsystem of 1496.2544.PATRIC.KEGGprot.bhi (csbl/cdifficile_diet_interactions), a genome-scale metabolic model of an organism or community that the file does not name. It holds 73 reactions and 84 genes.
The model file names no subsystems; reactions are grouped by the subsystem or pathway that their identifiers have in BiGG, VMH, KEGG or MetaCyc, so a group may be only a fragment of its pathway.
The model names genes by KEGG entries, such as aqt:FN924_06445. These are probably homologs, not this organism's own genes.

1. Gtp Diphosphokinase (rxn33193_c), EC 2.7.6.5
   ATP + GTP ⇌ AMP + Guanosine 5'-triphosphate,3'-diphosphate + 2 H+  (cytosol)
   Genes: aqt:FN924_06445 or cdf:CD630_27440 or cdf:CD630_03450

2. Guanosine-5'-Triphosphate,3'-Diphosphate Pyrophosphatase (rxn33412_c), EC 3.6.1.11, 3.6.1.40
   H2O + Guanosine 5'-triphosphate,3'-diphosphate → Guanosine 3',5'-bis(diphosphate) + Phosphate + H+  (cytosol)
   Genes: cdf:CD630_34910 or tid:Thein_0147

3. Guanosine-3',5'-bis(diphosphate) 3'-pyrophosphohydrolase (rxn33062_c), EC 3.1.7.2
   H2O + Guanosine 3',5'-bis(diphosphate) → PPi + GDP  (cytosol)
   Genes: cdf:CD630_27440

4. 5'-Nucleotidase (rxn31973_c), EC 3.1.3.5
   H2O + AMP → Phosphate + Adenosine  (cytosol)
   Genes: tco:Theco_1499 or cck:Ccar_23420 or cdc:CD196_2377 or caqu:CAQU_08040

5. Purine Nucleoside Phosphorylase (rxn30188_c), EC 2.4.2.1
   Adenosine + Phosphate ⇌ Adenine + Ribose 1-phosphate  (cytosol)
   Genes: cdc:CD196_1084 or ols:Olsu_1422 or cdf:CD630_16600

6. Deoxyadenosine:orthophosphate ribosyltransferase (rxn01859_c), EC 2.4.2.1
   Adenine + deoxyribose-1-phosphate → Deoxyadenosine + Phosphate  (cytosol)
   Genes: cdc:CD196_1084 or ols:Olsu_1422

7. Deoxyadenosine Aminohydrolase (rxn32204_c), EC 3.5.4.4
   H2O + H+ + Deoxyadenosine ⇌ NH3 + Deoxyinosine  (cytosol)
   Genes: cdc:CD196_1666

8. ATP:deoxyadenosine 5'-phosphotransferase (rxn01508_c), EC 2.7.1.76
   ATP + Deoxyadenosine ⇌ ADP + H+ + dAMP  (cytosol)

9. 2'-Deoxyadenosine 5'-monophosphate phosphohydrolase (rxn33474_c), EC 3.1.3.5
   dAMP + H2O → Phosphate + Deoxyadenosine  (cytosol)
   Genes: tco:Theco_1499 or cck:Ccar_23420 or cdc:CD196_2377 or caqu:CAQU_08040

10. Atp:Damp Phosphotransferase (rxn32473_c), EC 2.7.4.11, 2.7.4.3
   ATP + H+ + dAMP ⇌ dADP + ADP  (cytosol)
   Genes: cdc:CD196_0100

11. dATP:pyruvate 2-O-phosphotransferase (rxn35439_c), EC 2.7.1.40
   Phosphoenolpyruvate + H+ + dADP ⇌ Pyruvate + dATP  (cytosol)
   Genes: cdc:CD196_3170

12. Adenine aminohydrolase (rxn00926_c), EC 3.5.4.2
   H2O + H+ + Adenine ⇌ NH3 + HYXN  (cytosol)
   Genes: cdc:CD196_1740

13. Inosine:Phosphate Alpha-D-Ribosyltransferase (rxn01358_c), EC 2.4.2.1, 2.4.2.15
   HYXN + Ribose 1-phosphate → Inosine + Phosphate  (cytosol)
   Genes: cdc:CD196_1084 or ols:Olsu_1422 or cdf:CD630_16600

14. 5'-AMP nucleotidase (rxn30907_c), EC 3.1.3.5, 3.1.3.99
   IMP + H2O ⇌ Phosphate + Inosine  (cytosol)
   Genes: tco:Theco_1499 or cck:Ccar_23420 or cdc:CD196_2377 or caqu:CAQU_08040

15. Adenosine Deaminase (rxn31942_c), EC 3.5.4.4
   H2O + H+ + Adenosine ⇌ NH3 + Inosine  (cytosol)
   Genes: cdc:CD196_1666

16. Inosinase (rxn37600_c), EC 3.2.2.1, 3.2.2.2
   H2O + Inosine ⇌ HYXN + beta-D-Ribofuranose  (cytosol)
   Genes: cdc:CD196_1605

17. Deoxyinosine:orthophosphate ribosyltransferase (rxn01985_c), EC 2.4.2.1, 2.4.2.4
   HYXN + deoxyribose-1-phosphate → Deoxyinosine + Phosphate  (cytosol)
   Genes: cdc:CD196_1084 or ols:Olsu_1422

18. Hypoxanthine Phosphoribosyltransferase (rxn32969_c), EC 2.4.2.8
   PRPP + HYXN → PPi + H+ + IMP  (cytosol)
   Genes: cdf:CD630_26910 or cdc:CD196_3045

19. ADENYLOSUCCINATE-SYNTHASE-RXN (rxn27686_c), EC 6.3.4.4
   GTP + L-Aspartate + IMP → Phosphate + GDP + 2 H+ + Adenylosuccinate  (cytosol)
   Genes: cdc:CD196_3468

20. 6-N-(1,2-dicarboxyethyl)AMP AMP-lyase (rxn27708_c), EC 4.3.2.2
   Adenylosuccinate ⇌ AMP + Fumarate  (cytosol)
   Genes: cdc:CD196_1197

21. 6-N-(1,2-Dicarboxyethyl)Amp Amp-Lyase (rxn35698_c), EC 4.3.2.2
   SAICAR ⇌ AICAR + Fumarate  (cytosol)
   Genes: cdc:CD196_1197

22. 10-Formyltetrahydrofolate:5'-phosphoribosyl-5-amino-4- (rxn27692_c), EC 2.1.2.3
   10-Formyltetrahydrofolate + AICAR ⇌ FAICAR + Tetrahydrofolate  (cytosol)
   Genes: cdc:CD196_0790 or cdc:CD196_0233 or lld:P620_08300

23. Phosphoribosylglycinamide Formyltransferase (rxn32750_c), EC 2.1.2.2
   10-Formyltetrahydrofolate + GAR ⇌ H+ + Tetrahydrofolate + N-Formyl-GAR  (cytosol)
   Genes: cdf:CD630_02220

24. Phosphoribosylformylglycinamidine Synthase (rxn32174_c), EC 6.3.5.3
   N-Formyl-GAR + H2O + ATP + L-Glutamine → ADP + Phosphate + L-Glutamate + H+ + 5'-Phosphoribosylformylglycinamidine  (cytosol)
   Genes: hco:LOKO_01542 or cdc:CD196_0235

25. Phosphoribosylformylglycinamidine Cyclo-Ligase (rxn32851_c), EC 6.3.3.1
   5'-Phosphoribosylformylglycinamidine + ATP ⇌ AIR + ADP + Phosphate + H+  (cytosol)
   Genes: clt:CM240_2724 or erm:EYR00_11420 or cdc:CD196_0231 or bpro:PMF13cell1_05378

26. IMP 1,2-hydrolase (decyclizing) (rxn30710_c), EC 2.1.2.3, 3.5.4.10
   FAICAR → H2O + IMP  (cytosol)
   Genes: cdc:CD196_0790 or cdc:CD196_0233 or lld:P620_08300

27. IMP dehydrogenase (rxn27944_c), EC 1.1.1.205
   H2O + NAD + IMP ⇌ NADH + H+ + XMP  (cytosol)
   Genes: cdf:CD630_23350 or mka:MK1600 or nir:NSED_00660 or mru:mru_1208 or mfs:MFS40622_0148

28. Xanthosine 5'-Phosphate Phosphohydrolase (rxn33762_c), EC 3.1.3.5
   XMP + H2O → Phosphate + Xanthosine  (cytosol)
   Genes: tco:Theco_1499 or cck:Ccar_23420 or cdc:CD196_2377 or caqu:CAQU_08040

29. RXN0-363 (rxn32246_c), EC 3.2.2.1, 3.2.2.8
   H2O + Xanthosine ⇌ D-Ribose + XAN  (cytosol)
   Genes: cdc:CD196_1605

30. Xanthosine:Orthophosphate Ribosyltransferase (rxn33382_c), EC 2.4.2.-, 2.4.2.1
   XAN + Ribose 1-phosphate → Xanthosine + Phosphate  (cytosol)
   Genes: cdc:CD196_1084 or ols:Olsu_1422 or cdf:CD630_16600

31. Xmp:Pyrophosphate Phosphoribosyltransferase (rxn33365_c), EC 2.4.2.22, 2.4.2.8
   PRPP + XAN → PPi + H+ + XMP  (cytosol)
   Genes: cdf:CD630_26910 or cdc:CD196_3045 or esg:EsVE80_15250 or cdf:CD630_23300

32. Gmp Synthetase (rxn27919_c), EC 6.3.4.1, 6.3.5.2
   ATP + NH3 + XMP → PPi + AMP + 3 H+ + GMP  (cytosol)
   Genes: cdc:CD196_0211

33. 5'-AMP nucleotidase (rxn30908_c), EC 3.1.3.5
   GMP + H2O ⇌ Phosphate + Guanosine  (cytosol)
   Genes: tco:Theco_1499 or cck:Ccar_23420 or cdc:CD196_2377 or caqu:CAQU_08040

34. Guanosine ribohydrolase (rxn15229_c), EC 3.2.2.1
   H2O + Guanosine ⇌ Guanine + beta-D-Ribofuranose  (cytosol)
   Genes: cdc:CD196_1605

35. Deoxyguanosine:orthophosphate ribosyltransferase (rxn01446_c), EC 2.4.2.1, 2.4.2.4
   Guanine + deoxyribose-1-phosphate → Deoxyguanosine + Phosphate  (cytosol)
   Genes: cdc:CD196_1084 or ols:Olsu_1422

36. Purine Nucleoside Phosphorylase (rxn30189_c), EC 2.4.2.1, 2.4.2.15
   Guanine + Ribose 1-phosphate → Guanosine + Phosphate  (cytosol)
   Genes: cdc:CD196_1084 or ols:Olsu_1422 or cdf:CD630_16600

37. Diphosphate 5-Phospho-Alpha-D-Ribosyltransferase (rxn32386_c), EC 2.4.2.22, 2.4.2.7, 2.4.2.8
   PRPP + Guanine → PPi + H+ + GMP  (cytosol)
   Genes: cdf:CD630_27450 or cdf:CD630_26910 or cdc:CD196_3045 or syf:Synpcc7942_2454 or esg:EsVE80_15250 or cdf:CD630_23300

38. Guanylate Kinase (rxn32176_c), EC 2.7.4.8
   ATP + H+ + GMP ⇌ ADP + GDP  (cytosol)
   Genes: cdf:CD630_25880

39. Guanine Deaminase (rxn33256_c), EC 3.5.4.3
   H2O + H+ + Guanine → NH3 + XAN  (cytosol)
   Genes: cdc:CD196_1585

40. Xanthine Dehydrogenase (rxn31779_c), EC 1.1.1.204, 1.17.1.4
   H2O + NAD + XAN ⇌ NADH + H+ + Urate  (cytosol)
   Genes: rob:CK5_30690 or ssm:Spirs_2729 or mta:Moth_1999 or sgp:SpiGrapes_1153 or bsu:BSU32510

41. Urate,Nadh:Oxygen Oxidoreductase (5-Hydroxyisourate Forming) (rxn16356_c), EC 1.14.13.113
   Urate + NADH + O2 + H+ → 5-Hydroxyisourate + H2O + NAD  (cytosol)
   Genes: kgy:EHF36_08190

42. Hypoxanthine:Nad+ Oxidoreductase (rxn32917_c), EC 1.17.1.4
   H2O + NAD + HYXN ⇌ NADH + H+ + XAN  (cytosol)
   Genes: rob:CK5_30690 or ssm:Spirs_2729 or mta:Moth_1999 or sgp:SpiGrapes_1153 or bsu:BSU32510

43. N-Ribosyladenine Ribohydrolase (rxn37586_c), EC 3.2.2.1, 3.2.2.7
   H2O + Adenosine ⇌ Adenine + beta-D-Ribofuranose  (cytosol)
   Genes: cdc:CD196_1605

44. ADENPRIBOSYLTRAN-RXN (rxn38024_c), EC 2.4.2.7, 2.4.2.8
   PRPP + Adenine → PPi + AMP + H+  (cytosol)
   Genes: cdf:CD630_27450 or cdf:CD630_26910 or cdc:CD196_3045 or syf:Synpcc7942_2454

45. GMP synthase (rxn38134_c), EC 6.3.5.2
   H2O + ATP + L-Glutamine + XMP → PPi + AMP + L-Glutamate + 3 H+ + GMP  (cytosol)
   Genes: cdc:CD196_0211

46. 3.6.4.9-RXN (rxn38233_c), EC 3.6.1.15, 3.6.1.3, 3.6.1.5
   H2O + ATP → ADP + Phosphate + H+  (cytosol)
   Genes: cdc:CD196_1979 or cia:BEN51_12455 or csb:CLSA_c42790 or saf:SULAZ_1426 or aaxa:NCTC10138_00241 or lacs:H4075_07010 or arf:AR1Y2_1817 or dvl:Dvul_0060

47. Allantoate deiminase (rxn33359_c), EC 3.5.3.9
   Allantoate + H2O + 2 H+ ⇌ Ureidoglycine + CO2 + NH3  (cytosol)
   Genes: cdc:CD196_1897

48. Sulfate Adenylyltransferase (rxn33490_c), EC 2.7.7.4
   APS + PPi → Sulfate + ATP  (cytosol)
   Genes: azz:DEW08_13305 or siw:GH266_22410 or ebi:EbC_35320 or cace:CACET_c13400 or age:AA314_06455 or dvn:HQ394_03370

49. Adenylylsulfate Kinase (rxn27688_c), EC 2.7.1.25
   ATP + APS ⇌ 3-phosphoadenylylsulfate + ADP + H+  (cytosol)
   Genes: azz:DEW08_13305 or siw:GH266_22410 or cace:CACET_c13400 or age:AA314_06455 or dvn:HQ394_03370

50. 1-(5'-Phosphoribosyl)-5-Amino-4-Imidazolecarboxamide:Pyrophosphate Phosphoribosyltransferase (rxn03039_c), EC 2.4.2.7
   5-Amino-4-imidazolecarboxyamide + PRPP → AICAR + PPi + H+  (cytosol)
   Genes: cdf:CD630_27450 or syf:Synpcc7942_2454

51. Adp-Ribose Pyrophosphatase (rxn28560_c), EC 3.6.1.-, 3.6.1.13, 3.6.1.21
   ADPribose + H2O → AMP + 2 H+ + ribose-5-phosphate  (cytosol)
   Genes: mla:Mlab_0185 or cdf:CD630_17650 or cdf:CD630_12200 or erwi:GN242_01520 or phy:AJ81_03485

52. 2',3'-Cyclic GMP 3'-nucleotidohydrolase (rxn19339_c), EC 3.1.4.16
   2',3'-Cyclic GMP + H2O ⇌ Gp + H+  (cytosol)
   Genes: psor:RSJ16_04585 or cck:Ccar_23420 or psor:RSJ16_04590

53. 3'-nucleotidase (GMP) (rxn17765_c), EC 3.1.3.6
   H2O + Gp → Phosphate + Guanosine  (cytosol)
   Genes: psor:RSJ16_04585 or cck:Ccar_23420 or psor:RSJ16_04590

54. 2',3'-Cyclic AMP 3'-nucleotidohydrolase (rxn19338_c), EC 3.1.4.16
   2',3'-Cyclic AMP + H2O ⇌ 3'-AMP + H+  (cytosol)
   Genes: psor:RSJ16_04585 or cck:Ccar_23420 or psor:RSJ16_04590

55. 3'-Adenosine monophosphate phosphohydrolase (rxn17763_c), EC 3.1.3.6
   H2O + 3'-AMP → Phosphate + Adenosine  (cytosol)
   Genes: psor:RSJ16_04585 or cck:Ccar_23420 or psor:RSJ16_04590

56. P1,P4-Bis(5'-nucleosyl)-tetraphosphate nucleotidohydrolase (rxn02020_c), EC 3.6.1.17
   XppppX + H2O → XTP + H+ + XMP  (cytosol)
   Genes: tth:TT_C1859

57. XTP pyrophosphohydrolase (rxn01962_c), EC 3.6.1.-, 3.6.1.19, 3.6.1.66
   XTP + H2O → PPi + 2 H+ + XMP  (cytosol)
   Genes: fat:DVK85_12320 or cst:CLOST_0588 or ntr:B0W44_04475

58. Bis(5'-Nucleosyl)-Tetraphosphatase (Asymmetrical) (rxn32324_c), EC 3.6.1.17
   GppppG + H2O → GTP + H+ + GMP  (cytosol)
   Genes: tth:TT_C1859

59. Adenylokinase (rxn27685_c), EC 2.7.4.3
   ATP + AMP + H+ ⇌ 2 ADP  (cytosol)
   Genes: cdc:CD196_0100

60. 5-carboxyamino-1-(5-phospho-D-ribosyl)imidazole carboxymutase (rxn05115_c), EC 5.4.99.18
   5'-Phosphoribosyl-4-carboxy-5-aminoimidazole → 5-phosphoribosyl-5-carboxyaminoimidazole + H+  (cytosol)
   Genes: cdf:CD630_02180 or apr:Apre_1105

61. APS:ATP adenylyltransferase (rxn35431_c), EC 2.7.7.53
   ATP + APS → Sulfate + H+ + AppppA  (cytosol)
   Genes: mets:DK389_12320

62. P1,P4-Bis(5'-Adenosyl)-Tetraphosphate Adenylohydrolase (rxn00133_c), EC 3.6.1.17, 3.6.1.61
   AppppA + H2O ⇌ ATP + AMP + H+  (cytosol)
   Genes: tth:TT_C1859 or dmr:Deima_2556

63. ADP:ATP adenylyltransferase (rxn35428_c), EC 2.7.7.53
   ATP + ADP → Phosphate + H+ + AppppA  (cytosol)
   Genes: mets:DK389_12320

64. 2'-Deoxyinosine-5'-triphosphate pyrophosphohydrolase (rxn02518_c), EC 3.6.1.-, 3.6.1.19
   dITP + H2O → dIMP + PPi + 2 H+  (cytosol)
   Genes: fat:DVK85_12320 or cst:CLOST_0588 or ntr:B0W44_04475

65. GTP diphosphohydrolase (diphosphate-forming) (rxn33568_c), EC 3.6.1.19, 3.6.1.8
   H2O + GTP → PPi + 2 H+ + GMP  (cytosol)
   Genes: fat:DVK85_12320 or cst:CLOST_0588 or ntr:B0W44_04475

66. 2'-Deoxyguanosine 5'-triphosphate diphosphohydrolase (rxn32974_c), EC 3.6.1.-, 3.6.1.19
   H2O + dGTP → PPi + 2 H+ + dGMP  (cytosol)
   Genes: fat:DVK85_12320 or cst:CLOST_0588 or ntr:B0W44_04475

67. 2'-Deoxyguanosine 5'-monophosphate phosphohydrolase (rxn32378_c), EC 3.1.3.5
   dGMP + H2O → Phosphate + Deoxyguanosine  (cytosol)
   Genes: tco:Theco_1499 or cck:Ccar_23420 or cdc:CD196_2377 or caqu:CAQU_08040

68. Dgmp Phosphotransferase (rxn32939_c), EC 2.7.4.12, 2.7.4.8
   ATP + H+ + dGMP ⇌ ADP + dGDP  (cytosol)
   Genes: cdf:CD630_25880

69. Inosine 5'-triphosphate pyrophosphohydrolase (rxn32148_c), EC 3.6.1.-, 3.6.1.19, 3.6.1.8
   H2O + ITP → PPi + 2 H+ + IMP  (cytosol)
   Genes: fat:DVK85_12320 or cst:CLOST_0588 or ntr:B0W44_04475

70. Phosphoribosylaminoimidazole-Succinocarboxamide Synthetase (rxn37546_c), EC 6.3.2.6
   ATP + L-Aspartate + 5'-Phosphoribosyl-4-carboxy-5-aminoimidazole → ADP + Phosphate + 2 H+ + SAICAR  (cytosol)
   Genes: cdf:CD630_02190 or cdf:CD630_04890

71. Bis(5'-Adenosyl)-Triphosphatase (rxn35437_c), EC 3.6.1.29
   ApppA + H2O → ADP + AMP + H+  (cytosol)
   Genes: kdi:Krodi_0287

72. Glutamine Ribosylpyrophosphate 5-Phosphate Amidotransferase (rxn28100_c), EC 2.4.2.14
   H2O + L-Glutamine + PRPP → PPi + L-Glutamate + H+ + 5-Phosphoribosylamine  (cytosol)
   Genes: cdf:CD630_02200

73. Phosphoribosylglycinamide Synthetase (rxn27916_c), EC 6.3.4.13
   5-Phosphoribosylamine + ATP + Glycine → GAR + ADP + Phosphate + H+  (cytosol)
   Genes: cdc:CD196_0234

Genes: clt:CM240_2724, erm:EYR00_11420, cdc:CD196_0231, bpro:PMF13cell1_05378, cdc:CD196_1084, ols:Olsu_1422, cdf:CD630_16600, aqt:FN924_06445, cdf:CD630_27440, cdf:CD630_03450, tco:Theco_1499, cck:Ccar_23420, cdc:CD196_2377, caqu:CAQU_08040, cdc:CD196_1979, cia:BEN51_12455, csb:CLSA_c42790, saf:SULAZ_1426, aaxa:NCTC10138_00241, lacs:H4075_07010, arf:AR1Y2_1817, dvl:Dvul_0060, cdc:CD196_1897, azz:DEW08_13305, siw:GH266_22410, ebi:EbC_35320, cace:CACET_c13400, age:AA314_06455, dvn:HQ394_03370, cdc:CD196_1197, cdc:CD196_1740, cdf:CD630_27450, cdf:CD630_26910, cdc:CD196_3045, syf:Synpcc7942_2454, esg:EsVE80_15250, cdf:CD630_23300, mla:Mlab_0185, cdf:CD630_17650, cdf:CD630_12200, erwi:GN242_01520, phy:AJ81_03485, psor:RSJ16_04585, psor:RSJ16_04590, cdc:CD196_0234, cdc:CD196_3468, hco:LOKO_01542, cdc:CD196_0235, cdf:CD630_34910, tid:Thein_0147, tth:TT_C1859, dmr:Deima_2556, cdc:CD196_0790, cdc:CD196_0233, lld:P620_08300, cdf:CD630_23350, mka:MK1600, nir:NSED_00660, mru:mru_1208, mfs:MFS40622_0148, cdc:CD196_0100, cdc:CD196_1666, kgy:EHF36_08190, rob:CK5_30690, ssm:Spirs_2729, mta:Moth_1999, sgp:SpiGrapes_1153, bsu:BSU32510, cdc:CD196_0211, cdc:CD196_1605, cdf:CD630_02180, apr:Apre_1105, mets:DK389_12320, fat:DVK85_12320, cst:CLOST_0588, ntr:B0W44_04475, cdf:CD630_02190, cdf:CD630_04890, cdf:CD630_02220, cdc:CD196_1585, kdi:Krodi_0287, cdf:CD630_02200, cdc:CD196_3170, cdf:CD630_25880